R GROUP SYNTHESIS in an organism or community that the file does not name
Subsystem of OCT_reduced_model_CF_WT_P2_Bio141 (LewisLabUCSD/iCHO3K), a genome-scale metabolic model of an organism or community that the file does not name. It holds 3 reactions.

1. R group artificial flux
   0.25 CoA [mitochondrion] + 2 H+ [mitochondrion] + 2 NADPH [mitochondrion] + 2 FADH2 [mitochondrion] + c20:4-coa [cytosol] => 2 NADP+ [mitochondrion] + 2 FAD [mitochondrion] + 1.25 r group 2 coenzyme a [cytosol]

2. R group to palmitate conversion
   rtotal3coa c <=> palmitoyl-coa (n-c16:0coa)  (cytosol)

3. R group to palmitate conversion
   rtotal3coa c <=> palmitoyl-coa (n-c16:0coa)  (mitochondrion)